One subsystem of 550.0 (lanl/friendlyNets), a genome-scale metabolic model of Enterobacter cloacae: 13 reactions and 18 genes.
The model file names no subsystems; reactions are grouped by the subsystem or pathway that their identifiers have in BiGG, VMH, KEGG or MetaCyc, so a group may be only a fragment of its pathway.

1. (S)-lactaldehyde:NAD+ oxidoreductase, EC 1.2.1.-, 1.2.1.21, 1.2.1.22
   L-Lactaldehyde + H2O + NAD <=> NADH + 2 H+ + L-Lactate  (cytosol)
   Genes: UYT29784.1

2. (S)-Lactate:ferricytochrome-c 2-oxidoreductase, EC 1.1.2.3
   2 Cytochrome c3+ + L-Lactate <=> 2 Cytochrome c2+ + Pyruvate + 2 H+  (cytosol)
   Genes: UYT29568.1

3. ATP:pyruvate,water phosphotransferase, EC 2.7.9.2
   H2O + ATP + Pyruvate => Phosphate + AMP + Phosphoenolpyruvate + 3 H+  (cytosol)
   Genes: UYT27861.1

4. phosphate:oxaloacetate carboxy-lyase (adding phosphate;phosphoenolpyruvate-forming), EC 4.1.1.31
   Phosphate + Oxaloacetate + H+ <=> H2O + CO2 + Phosphoenolpyruvate  (cytosol)
   Genes: UYT29825.1

5. (R)-Lactate:NAD+ oxidoreductase, EC 1.1.1.28
   NAD + D-Lactate <=> NADH + Pyruvate + H+  (cytosol)
   Genes: UYT27682.1 or UYT26882.1

6. Acetyl phosphate phosphohydrolase, EC 3.6.1.7
   H2O + Acetylphosphate => Phosphate + Acetate + H+  (cytosol)
   Genes: UYT30683.1 or UYT28167.1

7. (R)-S-Lactoylglutathione hydrolase, EC 3.1.2.6
   (R)-S-Lactoylglutathione + H2O => GSH + H+ + D-Lactate  (cytosol)
   Genes: UYT28953.1

8. (R)-S-Lactoylglutathione methylglyoxal-lyase (isomerizing), EC 4.4.1.5
   (R)-S-Lactoylglutathione <=> GSH + 2-Oxopropanal  (cytosol)
   Genes: UYT27816.1

9. Acetyl-CoA:formate C-acetyltransferase, EC 2.3.1.54
   Acetyl-CoA + Formate => CoA + Pyruvate  (cytosol)
   Genes: UYT28325.1 or UYT30227.1 or UYT28224.1

10. acetyl-CoA:glyoxylate C-acetyltransferase (thioester-hydrolysing, carboxymethyl-forming), EC 2.3.3.9, 4.1.3.2
   H2O + Acetyl-CoA + Glyoxalate => CoA + H+ + L-Malate  (cytosol)
   Genes: UYT29486.1

11. (S)-Malate:(acceptor) oxidoreductase, EC 1.1.5.4
   FAD + L-Malate + H+ <=> Oxaloacetate + FADH2  (cytosol)
   Genes: UYT26826.1

12. (S)-malate:NAD+ oxidoreductase (decarboxylating), EC 1.1.1.38, 1.1.1.39
   NAD + L-Malate => NADH + CO2 + Pyruvate  (cytosol)
   Genes: UYT27447.1 or UYT27410.1

13. (S)-Malate:NADP+ oxidoreductase(oxaloacetate-decarboxylating), EC 1.1.1.40
   NADP + L-Malate => NADPH + CO2 + Pyruvate  (cytosol)
   Genes: UYT26687.1

Subsystem: Pyruvate metabolism